Reactions with no subsystem in Yarrowia lipolytica (part 6 of 10)
Subsystem of v4.1.2 (JBiaggi/GECKO), a genome-scale metabolic model of Yarrowia lipolytica. It holds 2002 reactions and 838 genes.

993. fecosteryl ester hydrolase (18:1), lipid particle (y003257_EXP_1), EC 3.1.1.13
   7.07774 prot_Q6C7I7 [cytoplasm] + H2O [lipid particle] + fecosteryl oleate [lipid particle] => fecosterol [lipid particle] + H+ [lipid particle] + oleate [lipid particle]
   Genes: YALI0E00528g
   Evidence: PMID 16835446
   Note: Reaction included due to orthology and bidirectional BLAST with S. cerevisiae gene, added by getModelFromHomology

994. lanosteryl ester hydrolase (16:1), lipid particle (y003258_EXP_1), EC 3.1.1.13
   7.42444 prot_Q6C7I7 [cytoplasm] + H2O [lipid particle] + lanosteryl palmitoleate [lipid particle] => H+ [lipid particle] + palmitoleate [lipid particle] + lanosterol [lipid particle]
   Genes: YALI0E00528g
   Evidence: PMID 16835446
   Note: Reaction included due to orthology and bidirectional BLAST with S. cerevisiae gene, added by getModelFromHomology

995. lanosteryl ester hydrolase (18:1), lipid particle (y003259_EXP_1), EC 3.1.1.13
   7.35896 prot_Q6C7I7 [cytoplasm] + H2O [lipid particle] + lanosteryl oleate [lipid particle] => H+ [lipid particle] + oleate [lipid particle] + lanosterol [lipid particle]
   Genes: YALI0E00528g
   Evidence: PMID 16835446
   Note: Reaction included due to orthology and bidirectional BLAST with S. cerevisiae gene, added by getModelFromHomology

996. zymosteryl ester hydrolase (16:1), lipid particle (y003260_EXP_1), EC 3.1.1.13
   6.96776 prot_Q6C7I7 [cytoplasm] + H2O [lipid particle] + zymosteryl palmitoleate [lipid particle] => H+ [lipid particle] + zymosterol [lipid particle] + palmitoleate [lipid particle]
   Genes: YALI0E00528g
   Evidence: PMID 16835446
   Note: Reaction included due to orthology and bidirectional BLAST with S. cerevisiae gene, added by getModelFromHomology

997. zymosteryl ester hydrolase (18:1), lipid particle (y003261_EXP_1), EC 3.1.1.13
   6.94504 prot_Q6C7I7 [cytoplasm] + H2O [lipid particle] + zymosteryl oleate [lipid particle] => H+ [lipid particle] + zymosterol [lipid particle] + oleate [lipid particle]
   Genes: YALI0E00528g
   Evidence: PMID 16835446
   Note: Reaction included due to orthology and bidirectional BLAST with S. cerevisiae gene, added by getModelFromHomology

998. zymosteryl ester hydrolase (16:1), cell envelope (y003262_EXP_1), EC 3.1.1.13
   6.96776 prot_Q6C7I7 [cytoplasm] + H2O [cell envelope] + zymosteryl palmitoleate [cell envelope] => H+ [cell envelope] + zymosterol [cell envelope] + palmitoleate [cell envelope]
   Genes: YALI0E00528g
   Evidence: PMID 15632184
   Note: Reaction included due to orthology and bidirectional BLAST with S. cerevisiae gene, added by getModelFromHomology

999. zymosteryl ester hydrolase (18:1), cell envelope (y003263_EXP_1), EC 3.1.1.13
   6.94504 prot_Q6C7I7 [cytoplasm] + H2O [cell envelope] + zymosteryl oleate [cell envelope] => H+ [cell envelope] + zymosterol [cell envelope] + oleate [cell envelope]
   Genes: YALI0E00528g
   Evidence: PMID 15632184
   Note: Reaction included due to orthology and bidirectional BLAST with S. cerevisiae gene, added by getModelFromHomology

1000. usage_prot_Q6C7J1
   prot_pool => prot_Q6C7J1  (cytoplasm)
   Genes: YALI0E00418g

1001. usage_prot_Q6C7J6
   prot_pool => prot_Q6C7J6  (cytoplasm)
   Genes: YALI0E00264g

1002. usage_prot_Q6C7J7
   prot_pool => prot_Q6C7J7  (cytoplasm)
   Genes: YALI0E00242g

1003. usage_prot_Q6C7L2
   prot_pool => prot_Q6C7L2  (cytoplasm)
   Genes: YALI0D27170g

1004. usage_prot_Q6C7L4
   => prot_Q6C7L4  (cytoplasm)
   Genes: YALI0D27126g

1005. usage_prot_Q6C7L9
   prot_pool => prot_Q6C7L9  (cytoplasm)
   Genes: YALI0D27016g

1006. usage_prot_Q6C7P9
   prot_pool => prot_Q6C7P9  (cytoplasm)
   Genes: YALI0D26367g

1007. usage_prot_Q6C7R0
   prot_pool => prot_Q6C7R0  (cytoplasm)
   Genes: YALI0D26147g

1008. usage_prot_Q6C7R6
   prot_pool => prot_Q6C7R6  (cytoplasm)
   Genes: YALI0D25938g

1009. usage_prot_Q6C7S1
   prot_pool => prot_Q6C7S1  (cytoplasm)
   Genes: YALI0D25828g

1010. usage_prot_Q6C7T0
   prot_pool => prot_Q6C7T0  (cytoplasm)
   Genes: YALI0D25630g

1011. usage_prot_Q6C7T3
   prot_pool => prot_Q6C7T3  (cytoplasm)
   Genes: YALI0D25564g

1012. usage_prot_Q6C7T7
   prot_pool => prot_Q6C7T7  (cytoplasm)
   Genes: YALI0D25476g

1013. usage_prot_Q6C7U6
   prot_pool => prot_Q6C7U6  (cytoplasm)
   Genes: YALI0D25234g

1014. usage_prot_Q6C7U9
   prot_pool => prot_Q6C7U9  (cytoplasm)
   Genes: YALI0D25168g

1015. usage_prot_Q6C7X2
   prot_pool => prot_Q6C7X2  (cytoplasm)
   Genes: YALI0D24629g

1016. usage_prot_Q6C7X3
   prot_pool => prot_Q6C7X3  (cytoplasm)
   Genes: YALI0D24607g

1017. usage_prot_Q6C7Y1
   prot_pool => prot_Q6C7Y1  (cytoplasm)
   Genes: YALI0D24431g

1018. usage_prot_Q6C7Y2
   prot_pool => prot_Q6C7Y2  (cytoplasm)
   Genes: YALI0D24409g

1019. usage_prot_Q6C806
   prot_pool => prot_Q6C806  (cytoplasm)
   Genes: YALI0D23815g

1020. usage_prot_Q6C812
   prot_pool => prot_Q6C812  (cytoplasm)
   Genes: YALI0D23683g

1021. usage_prot_Q6C814
   prot_pool => prot_Q6C814  (cytoplasm)
   Genes: YALI0D23639g

1022. usage_prot_Q6C823
   prot_pool => prot_Q6C823  (cytoplasm)
   Genes: YALI0D23397g

1023. usage_prot_Q6C826
   prot_pool => prot_Q6C826  (cytoplasm)
   Genes: YALI0D23331g

1024. usage_prot_Q6C844
   prot_pool => prot_Q6C844  (cytoplasm)
   Genes: YALI0D22891g

1025. usage_prot_Q6C846
   => prot_Q6C846  (cytoplasm)
   Genes: YALI0D22847g

1026. usage_prot_Q6C859
   prot_pool => prot_Q6C859  (cytoplasm)
   Genes: YALI0D22484g

1027. usage_prot_Q6C868
   prot_pool => prot_Q6C868  (cytoplasm)
   Genes: YALI0D22264g

1028. usage_prot_Q6C877
   prot_pool => prot_Q6C877  (cytoplasm)
   Genes: YALI0D22022g

1029. usage_prot_Q6C893
   prot_pool => prot_Q6C893  (cytoplasm)
   Genes: YALI0D21604g

1030. usage_prot_Q6C897
   prot_pool => prot_Q6C897  (cytoplasm)
   Genes: YALI0D21530g

1031. usage_prot_Q6C8C2
   prot_pool => prot_Q6C8C2  (cytoplasm)
   Genes: YALI0D20878g

1032. usage_prot_Q6C8C6
   prot_pool => prot_Q6C8C6  (cytoplasm)
   Genes: YALI0D20768g

1033. usage_prot_Q6C8E6
   prot_pool => prot_Q6C8E6  (cytoplasm)
   Genes: YALI0D20262g

1034. usage_prot_Q6C8F2
   prot_pool => prot_Q6C8F2  (cytoplasm)
   Genes: YALI0D20152g

1035. usage_prot_Q6C8F4
   prot_pool => prot_Q6C8F4  (cytoplasm)
   Genes: YALI0D20108g

1036. usage_prot_Q6C8G9
   prot_pool => prot_Q6C8G9  (cytoplasm)
   Genes: YALI0D19756g

1037. usage_prot_Q6C8I1
   prot_pool => prot_Q6C8I1  (cytoplasm)
   Genes: YALI0D19426g

1038. usage_prot_Q6C8J1
   prot_pool => prot_Q6C8J1  (cytoplasm)
   Genes: YALI0D19206g

1039. usage_prot_Q6C8J2
   prot_pool => prot_Q6C8J2  (cytoplasm)
   Genes: YALI0D19184g

1040. usage_prot_Q6C8J4
   prot_pool => prot_Q6C8J4  (cytoplasm)
   Genes: YALI0D19140g

1041. usage_prot_Q6C8K4
   prot_pool => prot_Q6C8K4  (cytoplasm)
   Genes: YALI0D18920g

1042. usage_prot_Q6C8M0
   prot_pool => prot_Q6C8M0  (cytoplasm)
   Genes: YALI0D18568g

1043. usage_prot_Q6C8M5
   prot_pool => prot_Q6C8M5  (cytoplasm)
   Genes: YALI0D18458g

1044. usage_prot_Q6C8M8
   => prot_Q6C8M8  (cytoplasm)
   Genes: YALI0D18403g

1045. UDP-glucose:ergosterol glucosyltransferase (y001068), EC 2.4.1.173
   6.65315 prot_Q6C8M8 + ergosterol + UDP-D-glucose => ergosterol 3-beta-D-glucoside + H+ + UDP  (cytoplasm)
   Genes: YALI0D18403g
   Evidence: PMID 10224056
   Note: Reaction included due to orthology and bidirectional BLAST with S. cerevisiae gene, added by getModelFromHomology

1046. usage_prot_Q6C8M9
   prot_pool => prot_Q6C8M9  (cytoplasm)
   Genes: YALI0D18381g

1047. usage_prot_Q6C8N1
   prot_pool => prot_Q6C8N1  (cytoplasm)
   Genes: YALI0D18337g

1048. usage_prot_Q6C8N4
   prot_pool => prot_Q6C8N4  (cytoplasm)
   Genes: YALI0D18271g

1049. usage_prot_Q6C8Q1
   prot_pool => prot_Q6C8Q1  (cytoplasm)
   Genes: YALI0D17930g

1050. usage_prot_Q6C8Q3
   prot_pool => prot_Q6C8Q3  (cytoplasm)
   Genes: YALI0D17864g

1051. fatty-acid--CoA ligase (octadecadienoate), ER membrane (y300010)
   linoleate [endoplasmic reticulum membrane] + 0.824184 prot_Q6C8Q3 [cytoplasm] + CoA [endoplasmic reticulum membrane] + ATP [endoplasmic reticulum membrane] => linoleoyl-CoA [endoplasmic reticulum membrane] + AMP [endoplasmic reticulum membrane] + diphosphate [endoplasmic reticulum membrane]
   Genes: YALI0D17864g
   Note: Manual curation from iYali4

1052. fatty-acid--CoA ligase (octadecadienoate), ER membrane (reversible) (y300010_REV)
   linoleoyl-CoA [endoplasmic reticulum membrane] + 1.27118 prot_Q6C8Q3 [cytoplasm] + AMP [endoplasmic reticulum membrane] + diphosphate [endoplasmic reticulum membrane] => linoleate [endoplasmic reticulum membrane] + CoA [endoplasmic reticulum membrane] + ATP [endoplasmic reticulum membrane]
   Genes: YALI0D17864g
   Note: Manual curation from iYali4

1053. fatty-acid--CoA ligase (octadecadienoate), lipid particle (y300011)
   linoleate [lipid particle] + 0.824184 prot_Q6C8Q3 [cytoplasm] + CoA [lipid particle] + ATP [lipid particle] => linoleoyl-CoA [lipid particle] + diphosphate [lipid particle] + AMP [lipid particle]
   Genes: YALI0D17864g
   Note: Manual curation from iYali4

1054. fatty-acid--CoA ligase (octadecadienoate), lipid particle (reversible) (y300011_REV)
   linoleoyl-CoA [lipid particle] + 1.27118 prot_Q6C8Q3 [cytoplasm] + diphosphate [lipid particle] + AMP [lipid particle] => linoleate [lipid particle] + CoA [lipid particle] + ATP [lipid particle]
   Genes: YALI0D17864g
   Note: Manual curation from iYali4

1055. usage_prot_Q6C8Q4
   prot_pool => prot_Q6C8Q4  (cytoplasm)
   Genes: YALI0D17842g

1056. usage_prot_Q6C8R1
   prot_pool => prot_Q6C8R1  (cytoplasm)
   Genes: YALI0D17688g

1057. usage_prot_Q6C8R7
   prot_pool => prot_Q6C8R7  (cytoplasm)
   Genes: YALI0D17556g

1058. usage_prot_Q6C8R8
   prot_pool => prot_Q6C8R8  (cytoplasm)
   Genes: YALI0D17534g

1059. 1-acyl-sn-gylcerol-3-phosphate acyltransferase (y000009_EXP_3), EC 2.3.1.51
   acyl-CoA [lipid particle] + 1-acyl-sn-glycerol 3-phosphate [lipid particle] + 0.00134603 prot_Q6C8R8 [cytoplasm] => phosphatidate [lipid particle] + CoA [lipid particle]
   Genes: YALI0D17534g
   Note: Reaction included due to bidirectional BLAST with S. cerevisiae gene, collapsed lipid metabolism

1060. usage_prot_Q6C8S0
   => prot_Q6C8S0  (cytoplasm)
   Genes: YALI0D17490g

1061. usage_prot_Q6C8S4
   prot_pool => prot_Q6C8S4  (cytoplasm)
   Genes: YALI0D17402g

1062. usage_prot_Q6C8T8
   prot_pool => prot_Q6C8T8  (cytoplasm)
   Genes: YALI0D17072g

1063. usage_prot_Q6C8T9
   prot_pool => prot_Q6C8T9  (cytoplasm)
   Genes: YALI0D17050g

1064. usage_prot_Q6C8V1
   => prot_Q6C8V1  (cytoplasm)
   Genes: YALI0D16797g

1065. usage_prot_Q6C8V3
   prot_pool => prot_Q6C8V3  (cytoplasm)
   Genes: YALI0D16753g

1066. usage_prot_Q6C8V7
   prot_pool => prot_Q6C8V7  (cytoplasm)
   Genes: YALI0D16643g

1067. usage_prot_Q6C8W4
   => prot_Q6C8W4  (cytoplasm)
   Genes: YALI0D16379g

1068. usage_prot_Q6C8W9
   prot_pool => prot_Q6C8W9  (cytoplasm)
   Genes: YALI0D16269g

1069. 4-aminobenzoate synthase (y000067), EC 4.1.3.38
   0.342364 prot_Q6C8W9 + 4-amino-4-deoxychorismate => 4-aminobenzoate + H+ + pyruvate  (cytoplasm)
   Genes: YALI0D16269g
   Note: Reaction included due to orthology with S. cerevisiae gene, added by getModelFromHomology

1070. 4-aminobenzoate transport (y001605)
   4-aminobenzoate [cytoplasm] => 4-aminobenzoate [extracellular]
   Note: Modeling reaction required for intercellular transport, gene unknown

1071. 4-aminobenzoate transport (reversible) (y001605_REV)
   4-aminobenzoate [extracellular] => 4-aminobenzoate [cytoplasm]
   Note: Modeling reaction required for intercellular transport, gene unknown

1072. 4-aminobenzoate transport (y001606)
   4-aminobenzoate [cytoplasm] => 4-aminobenzoate [mitochondrion]
   Note: Modeling reaction required for intercellular transport, gene unknown

1073. 4-aminobenzoate transport (reversible) (y001606_REV)
   4-aminobenzoate [mitochondrion] => 4-aminobenzoate [cytoplasm]
   Note: Modeling reaction required for intercellular transport, gene unknown

1074. pyruvate transport (reversible) (y001254_REV)
   H+ [cytoplasm] + pyruvate [cytoplasm] => H+ [extracellular] + pyruvate [extracellular]
   Note: Reaction included due to orthology with S. cerevisiae gene, added by getModelFromHomology

1075. pyruvate transport (y001254)
   H+ [extracellular] + pyruvate [extracellular] => H+ [cytoplasm] + pyruvate [cytoplasm]
   Note: Reaction included due to orthology with S. cerevisiae gene, added by getModelFromHomology

1076. usage_prot_Q6C8Z4
   prot_pool => prot_Q6C8Z4  (cytoplasm)
   Genes: YALI0D15598g

1077. usage_prot_Q6C902
   prot_pool => prot_Q6C902  (cytoplasm)
   Genes: YALI0D15422g

1078. usage_prot_Q6C903
   prot_pool => prot_Q6C903  (cytoplasm)
   Genes: YALI0D15400g

1079. usage_prot_Q6C909
   prot_pool => prot_Q6C909  (cytoplasm)
   Genes: YALI0D15268g

1080. usage_prot_Q6C924
   prot_pool => prot_Q6C924  (cytoplasm)
   Genes: YALI0D14894g

1081. usage_prot_Q6C926
   prot_pool => prot_Q6C926  (cytoplasm)
   Genes: YALI0D14850g

1082. usage_prot_Q6C928
   prot_pool => prot_Q6C928  (cytoplasm)
   Genes: YALI0D14762g

1083. usage_prot_Q6C939
   prot_pool => prot_Q6C939  (cytoplasm)
   Genes: YALI0D14476g

1084. usage_prot_Q6C946
   prot_pool => prot_Q6C946  (cytoplasm)
   Genes: YALI0D14322g

1085. usage_prot_Q6C952
   prot_pool => prot_Q6C952  (cytoplasm)
   Genes: YALI0D13970g

1086. usage_prot_Q6C968
   prot_pool => prot_Q6C968  (cytoplasm)
   Genes: YALI0D13596g

1087. usage_prot_Q6C985
   prot_pool => prot_Q6C985  (cytoplasm)
   Genes: YALI0D13112g

1088. usage_prot_Q6C9B1
   => prot_Q6C9B1  (cytoplasm)
   Genes: YALI0D12584g

1089. usage_prot_Q6C9C1
   prot_pool => prot_Q6C9C1  (cytoplasm)
   Genes: YALI0D12386g

1090. usage_prot_Q6C9D4
   prot_pool => prot_Q6C9D4  (cytoplasm)
   Genes: YALI0D12100g

1091. usage_prot_Q6C9E5
   prot_pool => prot_Q6C9E5  (cytoplasm)
   Genes: YALI0D11836g

1092. usage_prot_Q6C9E6
   => prot_Q6C9E6  (cytoplasm)
   Genes: YALI0D11814g

1093. usage_prot_Q6C9F1
   prot_pool => prot_Q6C9F1  (cytoplasm)
   Genes: YALI0D11704g

1094. usage_prot_Q6C9F5
   => prot_Q6C9F5  (cytoplasm)
   Genes: YALI0D11616g

1095. usage_prot_Q6C9G6
   prot_pool => prot_Q6C9G6  (cytoplasm)
   Genes: YALI0D11374g

1096. usage_prot_Q6C9H5
   prot_pool => prot_Q6C9H5  (cytoplasm)
   Genes: YALI0D11176g

1097. usage_prot_Q6C9H7
   prot_pool => prot_Q6C9H7  (cytoplasm)
   Genes: YALI0D11110g

1098. usage_prot_Q6C9K0
   prot_pool => prot_Q6C9K0  (cytoplasm)
   Genes: YALI0D10593g

1099. usage_prot_Q6C9L5
   prot_pool => prot_Q6C9L5  (cytoplasm)
   Genes: YALI0D10131g

1100. usage_prot_Q6C9M0
   prot_pool => prot_Q6C9M0  (cytoplasm)
   Genes: YALI0D10043g

1101. usage_prot_Q6C9M8
   => prot_Q6C9M8  (cytoplasm)
   Genes: YALI0D09867g

1102. usage_prot_Q6C9P6
   prot_pool => prot_Q6C9P6  (cytoplasm)
   Genes: YALI0D09361g

1103. usage_prot_Q6C9Q0
   => prot_Q6C9Q0  (cytoplasm)
   Genes: YALI0D09273g

1104. usage_prot_Q6C9Q2
   prot_pool => prot_Q6C9Q2  (cytoplasm)
   Genes: YALI0D09229g

1105. usage_prot_Q6C9S3
   prot_pool => prot_Q6C9S3  (cytoplasm)
   Genes: YALI0D08778g

1106. usage_prot_Q6C9S7
   prot_pool => prot_Q6C9S7  (cytoplasm)
   Genes: YALI0D08690g

1107. usage_prot_Q6C9T5
   prot_pool => prot_Q6C9T5  (cytoplasm)
   Genes: YALI0D08514g

1108. usage_prot_Q6C9U1
   prot_pool => prot_Q6C9U1  (cytoplasm)
   Genes: YALI0D08382g

1109. usage_prot_Q6C9U9
   prot_pool => prot_Q6C9U9  (cytoplasm)
   Genes: YALI0D08206g

1110. usage_prot_Q6C9V7
   => prot_Q6C9V7  (cytoplasm)
   Genes: YALI0D07942g

1111. usage_prot_Q6C9X2
   prot_pool => prot_Q6C9X2  (cytoplasm)
   Genes: YALI0D07634g

1112. usage_prot_Q6C9Y3
   prot_pool => prot_Q6C9Y3  (cytoplasm)
   Genes: YALI0D07392g

1113. usage_prot_Q6C9Y4
   => prot_Q6C9Y4  (cytoplasm)
   Genes: YALI0D07370g

1114. usage_prot_Q6C9Z8
   prot_pool => prot_Q6C9Z8  (cytoplasm)
   Genes: YALI0D07062g

1115. usage_prot_Q6CA02
   prot_pool => prot_Q6CA02  (cytoplasm)
   Genes: YALI0D06974g

1116. usage_prot_Q6CA04
   prot_pool => prot_Q6CA04  (cytoplasm)
   Genes: YALI0D06930g

1117. usage_prot_Q6CA10
   prot_pool => prot_Q6CA10  (cytoplasm)
   Genes: YALI0D06798g

1118. usage_prot_Q6CA24
   prot_pool => prot_Q6CA24  (cytoplasm)
   Genes: YALI0D06501g

1119. usage_prot_Q6CA28
   prot_pool => prot_Q6CA28  (cytoplasm)
   Genes: YALI0D06413g

1120. usage_prot_Q6CA32
   prot_pool => prot_Q6CA32  (cytoplasm)
   Genes: YALI0D06325g

1121. usage_prot_Q6CA33
   prot_pool => prot_Q6CA33  (cytoplasm)
   Genes: YALI0D06303g

1122. usage_prot_Q6CA34
   prot_pool => prot_Q6CA34  (cytoplasm)
   Genes: YALI0D06281g

1123. usage_prot_Q6CA45
   => prot_Q6CA45  (cytoplasm)
   Genes: YALI0D05995g

1124. usage_prot_Q6CA49
   prot_pool => prot_Q6CA49  (cytoplasm)
   Genes: YALI0D05929g

1125. usage_prot_Q6CA52
   prot_pool => prot_Q6CA52  (cytoplasm)
   Genes: YALI0D05819g

1126. usage_prot_Q6CA53
   => prot_Q6CA53  (cytoplasm)
   Genes: YALI0D05797g

1127. usage_prot_Q6CA61
   prot_pool => prot_Q6CA61  (cytoplasm)
   Genes: YALI0D05621g

1128. usage_prot_Q6CA97
   prot_pool => prot_Q6CA97  (cytoplasm)
   Genes: YALI0D04741g

1129. usage_prot_Q6CAB0
   prot_pool => prot_Q6CAB0  (cytoplasm)
   Genes: YALI0D04378g

1130. usage_prot_Q6CAB6
   prot_pool => prot_Q6CAB6  (cytoplasm)
   Genes: YALI0D04246g

1131. usage_prot_Q6CAB8
   => prot_Q6CAB8  (cytoplasm)
   Genes: YALI0D04202g

1132. usage_prot_Q6CAC3
   prot_pool => prot_Q6CAC3  (cytoplasm)
   Genes: YALI0D04092g

1133. usage_prot_Q6CAE1
   prot_pool => prot_Q6CAE1  (cytoplasm)
   Genes: YALI0D03619g

1134. usage_prot_Q6CAE7
   prot_pool => prot_Q6CAE7  (cytoplasm)
   Genes: YALI0D03480g

1135. usage_prot_Q6CAF2
   prot_pool => prot_Q6CAF2  (cytoplasm)
   Genes: YALI0D03333g

1136. usage_prot_Q6CAF6
   prot_pool => prot_Q6CAF6  (cytoplasm)
   Genes: YALI0D03179g

1137. usage_prot_Q6CAF8
   prot_pool => prot_Q6CAF8  (cytoplasm)
   Genes: YALI0D03135g

1138. usage_prot_Q6CAG1
   prot_pool => prot_Q6CAG1  (cytoplasm)
   Genes: YALI0D03069g

1139. usage_prot_Q6CAH9
   prot_pool => prot_Q6CAH9  (cytoplasm)
   Genes: YALI0D02629g

1140. usage_prot_Q6CAI4
   prot_pool => prot_Q6CAI4  (cytoplasm)
   Genes: YALI0D02497g

1141. usage_prot_Q6CAJ1
   prot_pool => prot_Q6CAJ1  (cytoplasm)
   Genes: YALI0D02321g

1142. usage_prot_Q6CAJ7
   prot_pool => prot_Q6CAJ7  (cytoplasm)
   Genes: YALI0D02167g

1143. usage_prot_Q6CAL6
   prot_pool => prot_Q6CAL6  (cytoplasm)
   Genes: YALI0D01694g

1144. usage_prot_Q6CAN2
   prot_pool => prot_Q6CAN2  (cytoplasm)
   Genes: YALI0D01309g

1145. usage_prot_Q6CAN4
   prot_pool => prot_Q6CAN4  (cytoplasm)
   Genes: YALI0D01265g

1146. usage_prot_Q6CAP2
   prot_pool => prot_Q6CAP2  (cytoplasm)
   Genes: YALI0D01089g

1147. usage_prot_Q6CAR4
   prot_pool => prot_Q6CAR4  (cytoplasm)
   Genes: YALI0D00605g

1148. usage_prot_Q6CAR5
   prot_pool => prot_Q6CAR5  (cytoplasm)
   Genes: YALI0D00583g

1149. usage_prot_Q6CAR8
   prot_pool => prot_Q6CAR8  (cytoplasm)
   Genes: YALI0D00495g

1150. usage_prot_Q6CAU0
   prot_pool => prot_Q6CAU0  (cytoplasm)
   Genes: YALI0C24354g

1151. usage_prot_Q6CAV2
   prot_pool => prot_Q6CAV2  (cytoplasm)
   Genes: YALI0C24101g

1152. usage_prot_Q6CAV8
   prot_pool => prot_Q6CAV8  (cytoplasm)
   Genes: YALI0C23969g

1153. usage_prot_Q6CAW6
   => prot_Q6CAW6  (cytoplasm)
   Genes: YALI0C23793g

1154. usage_prot_Q6CAY2
   prot_pool => prot_Q6CAY2  (cytoplasm)
   Genes: YALI0C23408g

1155. usage_prot_Q6CAY5
   prot_pool => prot_Q6CAY5  (cytoplasm)
   Genes: YALI0C23342g

1156. usage_prot_Q6CAY7
   prot_pool => prot_Q6CAY7  (cytoplasm)
   Genes: YALI0C23298g

1157. usage_prot_Q6CAZ2
   prot_pool => prot_Q6CAZ2  (cytoplasm)
   Genes: YALI0C23210g

1158. usage_prot_Q6CB00
   prot_pool => prot_Q6CB00  (cytoplasm)
   Genes: YALI0C23034g

1159. usage_prot_Q6CB38
   prot_pool => prot_Q6CB38  (cytoplasm)
   Genes: YALI0C22165g

1160. usage_prot_Q6CB42
   prot_pool => prot_Q6CB42  (cytoplasm)
   Genes: YALI0C22088g

1161. usage_prot_Q6CB72
   prot_pool => prot_Q6CB72  (cytoplasm)
   Genes: YALI0C21406g

1162. usage_prot_Q6CB89
   prot_pool => prot_Q6CB89  (cytoplasm)
   Genes: YALI0C21065g

1163. usage_prot_Q6CBA5
   prot_pool => prot_Q6CBA5  (cytoplasm)
   Genes: YALI0C20669g

1164. usage_prot_Q6CBB0
   => prot_Q6CBB0  (cytoplasm)
   Genes: YALI0C20427g

1165. 5-methylthio-5-deoxy-D-ribulose 1-phosphate dehydratase (y000086)
   S-methyl-5-thio-D-ribulose 1-phosphate + 0.353668 prot_Q6CBB0 => 5-(methylsulfanyl)-2,3-dioxopentyl phosphate + H2O  (cytoplasm)
   Genes: YALI0C20427g
   Evidence: PMID 14506228
   Note: Reaction curated in iYali4.0

1166. usage_prot_Q6CBB1
   prot_pool => prot_Q6CBB1  (cytoplasm)
   Genes: YALI0C20405g

1167. usage_prot_Q6CBB8
   prot_pool => prot_Q6CBB8  (cytoplasm)
   Genes: YALI0C20265g

1168. usage_prot_Q6CBB9
   prot_pool => prot_Q6CBB9  (cytoplasm)
   Genes: YALI0C20251g

1169. usage_prot_Q6CBC8
   prot_pool => prot_Q6CBC8  (cytoplasm)
   Genes: YALI0C19965g

1170. usage_prot_Q6CBD2
   prot_pool => prot_Q6CBD2  (cytoplasm)
   Genes: YALI0C19866g

1171. usage_prot_Q6CBD9
   prot_pool => prot_Q6CBD9  (cytoplasm)
   Genes: YALI0C19712g

1172. usage_prot_Q6CBE4
   => prot_Q6CBE4  (cytoplasm)
   Genes: YALI0C19624g

1173. usage_prot_Q6CBG0
   prot_pool => prot_Q6CBG0  (cytoplasm)
   Genes: YALI0C19195g

1174. usage_prot_Q6CBG4
   prot_pool => prot_Q6CBG4  (cytoplasm)
   Genes: YALI0C19085g

1175. usage_prot_Q6CBH1
   prot_pool => prot_Q6CBH1  (cytoplasm)
   Genes: YALI0C18799g

1176. usage_prot_Q6CBH3
   => prot_Q6CBH3  (cytoplasm)
   Genes: YALI0C18755g

1177. usage_prot_Q6CBI1
   prot_pool => prot_Q6CBI1  (cytoplasm)
   Genes: YALI0C18535g

1178. usage_prot_Q6CBI6
   prot_pool => prot_Q6CBI6  (cytoplasm)
   Genes: YALI0C18425g

1179. usage_prot_Q6CBJ6
   prot_pool => prot_Q6CBJ6  (cytoplasm)
   Genes: YALI0C18205g

1180. usage_prot_Q6CBK6
   prot_pool => prot_Q6CBK6  (cytoplasm)
   Genes: YALI0C17941g

1181. nucleoside diphosphatase (y000791), EC 3.6.1.42
   3.57595 prot_Q6CBK6 [cytoplasm] + H2O [Golgi] + UDP [Golgi] => H+ [Golgi] + phosphate [Golgi] + UMP [Golgi]
   Genes: YALI0C17941g
   Note: Reaction included due to orthology and bidirectional BLAST with S. cerevisiae gene, added by getModelFromHomology

1182. nucleoside-diphosphatase (GDP), Golgi (y000810), EC 3.6.1.42
   0.00434501 prot_Q6CBK6 [cytoplasm] + GDP [Golgi] + H2O [Golgi] => GMP [Golgi] + H+ [Golgi] + phosphate [Golgi]
   Genes: YALI0C17941g
   Note: Reaction included due to orthology and bidirectional BLAST with S. cerevisiae gene, added by getModelFromHomology

1183. GDP-mannose antiport (y001165)
   GDP-alpha-D-mannose [cytoplasm] + GMP [Golgi] => GDP-alpha-D-mannose [Golgi] + GMP [cytoplasm]
   Evidence: PMID 9395539
   Note: Reaction included due to bidirectional BLAST with S. cerevisiae gene, added by getModelFromHomology

1184. GDP-alpha-D-mannose transport (reversible) (y001803_REV)
   GDP-alpha-D-mannose [Golgi] => GDP-alpha-D-mannose [cytoplasm]
   Note: Modeling reaction required for intercellular transport, gene unknown

1185. GDP-alpha-D-mannose transport (y001803)
   GDP-alpha-D-mannose [cytoplasm] => GDP-alpha-D-mannose [Golgi]
   Note: Modeling reaction required for intercellular transport, gene unknown

1186. usage_prot_Q6CBL1
   prot_pool => prot_Q6CBL1  (cytoplasm)
   Genes: YALI0C17831g

1187. usage_prot_Q6CBM4
   prot_pool => prot_Q6CBM4  (cytoplasm)
   Genes: YALI0C17303g

1188. usage_prot_Q6CBM5
   prot_pool => prot_Q6CBM5  (cytoplasm)
   Genes: YALI0C17281g

1189. usage_prot_Q6CBM6
   prot_pool => prot_Q6CBM6  (cytoplasm)
   Genes: YALI0C17237g

1190. usage_prot_Q6CBN4
   prot_pool => prot_Q6CBN4  (cytoplasm)
   Genes: YALI0C16995g

1191. usage_prot_Q6CBN8
   prot_pool => prot_Q6CBN8  (cytoplasm)
   Genes: YALI0C16907g

1192. usage_prot_Q6CBP5
   prot_pool => prot_Q6CBP5  (cytoplasm)
   Genes: YALI0C16753g

1193. usage_prot_Q6CBQ9
   prot_pool => prot_Q6CBQ9  (cytoplasm)
   Genes: YALI0C16434g

1194. usage_prot_Q6CBT1
   prot_pool => prot_Q6CBT1  (cytoplasm)
   Genes: YALI0C15807g

1195. usage_prot_Q6CBT9
   prot_pool => prot_Q6CBT9  (cytoplasm)
   Genes: YALI0C15554g

1196. usage_prot_Q6CBU1
   prot_pool => prot_Q6CBU1  (cytoplasm)
   Genes: YALI0C15488g

1197. usage_prot_Q6CBV3
   prot_pool => prot_Q6CBV3  (cytoplasm)
   Genes: YALI0C15224g

1198. usage_prot_Q6CBY1
   prot_pool => prot_Q6CBY1  (cytoplasm)
   Genes: YALI0C14520g

1199. usage_prot_Q6CBY2
   prot_pool => prot_Q6CBY2  (cytoplasm)
   Genes: YALI0C14498g

1200. usage_prot_Q6CBY8
   prot_pool => prot_Q6CBY8  (cytoplasm)
   Genes: YALI0C14344g

1201. usage_prot_Q6CBZ2
   prot_pool => prot_Q6CBZ2  (cytoplasm)
   Genes: YALI0C14190g

1202. 1,6-beta-glucan synthase (y000006)
   0.377978 prot_Q6CBZ2 [cytoplasm] + UDP-D-glucose [cytoplasm] => (1-6)-beta-D-glucan [cell envelope] + H+ [cytoplasm] + UDP [cytoplasm]
   Genes: YALI0C14190g
   Evidence: PMID 8321211
   Note: Reaction included due to orthology and bidirectional BLAST with S. cerevisiae gene, added by getModelFromHomology

1203. usage_prot_Q6CBZ7
   prot_pool => prot_Q6CBZ7  (cytoplasm)
   Genes: YALI0C14036g

1204. usage_prot_Q6CC13
   prot_pool => prot_Q6CC13  (cytoplasm)
   Genes: YALI0C13574g

1205. usage_prot_Q6CC16
   prot_pool => prot_Q6CC16  (cytoplasm)
   Genes: YALI0C13508g

1206. usage_prot_Q6CC22
   prot_pool => prot_Q6CC22  (cytoplasm)
   Genes: YALI0C13354g

1207. usage_prot_Q6CC28
   prot_pool => prot_Q6CC28  (cytoplasm)
   Genes: YALI0C13090g

1208. usage_prot_Q6CC38
   prot_pool => prot_Q6CC38  (cytoplasm)
   Genes: YALI0C12771g

1209. usage_prot_Q6CC39
   => prot_Q6CC39  (cytoplasm)
   Genes: YALI0C12749g

1210. usage_prot_Q6CC60
   prot_pool => prot_Q6CC60  (cytoplasm)
   Genes: YALI0C12210g

1211. usage_prot_Q6CC71
   prot_pool => prot_Q6CC71  (cytoplasm)
   Genes: YALI0C11880g

1212. usage_prot_Q6CC75
   prot_pool => prot_Q6CC75  (cytoplasm)
   Genes: YALI0C11803g

1213. usage_prot_Q6CC91
   prot_pool => prot_Q6CC91  (cytoplasm)
   Genes: YALI0C11407g

1214. usage_prot_Q6CC93
   prot_pool => prot_Q6CC93  (cytoplasm)
   Genes: YALI0C11363g

1215. usage_prot_Q6CCA9
   prot_pool => prot_Q6CCA9  (cytoplasm)
   Genes: YALI0C10989g

1216. usage_prot_Q6CCB3
   prot_pool => prot_Q6CCB3  (cytoplasm)
   Genes: YALI0C10901g

1217. usage_prot_Q6CCB9
   prot_pool => prot_Q6CCB9  (cytoplasm)
   Genes: YALI0C10780g

1218. usage_prot_Q6CCF3
   prot_pool => prot_Q6CCF3  (cytoplasm)
   Genes: YALI0C09889g

1219. usage_prot_Q6CCG2
   prot_pool => prot_Q6CCG2  (cytoplasm)
   Genes: YALI0C09636g

1220. usage_prot_Q6CCI5
   prot_pool => prot_Q6CCI5  (cytoplasm)
   Genes: YALI0C09119g

1221. usage_prot_Q6CCJ7
   prot_pool => prot_Q6CCJ7  (cytoplasm)
   Genes: YALI0C08811g

1222. usage_prot_Q6CCK8
   prot_pool => prot_Q6CCK8  (cytoplasm)
   Genes: YALI0C08569g

1223. usage_prot_Q6CCN0
   prot_pool => prot_Q6CCN0  (cytoplasm)
   Genes: YALI0C08074g

1224. usage_prot_Q6CCP6
   prot_pool => prot_Q6CCP6  (cytoplasm)
   Genes: YALI0C07678g

1225. usage_prot_Q6CCQ8
   prot_pool => prot_Q6CCQ8  (cytoplasm)
   Genes: YALI0C07414g

1226. usage_prot_Q6CCR8
   prot_pool => prot_Q6CCR8  (cytoplasm)
   Genes: YALI0C07128g

1227. usage_prot_Q6CCS2
   prot_pool => prot_Q6CCS2  (cytoplasm)
   Genes: YALI0C06996g

1228. usage_prot_Q6CCS4
   prot_pool => prot_Q6CCS4  (cytoplasm)
   Genes: YALI0C06952g

1229. usage_prot_Q6CCS5
   prot_pool => prot_Q6CCS5  (cytoplasm)
   Genes: YALI0C06930g

1230. usage_prot_Q6CCT2
   prot_pool => prot_Q6CCT2  (cytoplasm)
   Genes: YALI0C06776g

1231. usage_prot_Q6CCT4
   prot_pool => prot_Q6CCT4  (cytoplasm)
   Genes: YALI0C06732g

1232. usage_prot_Q6CCU3
   => prot_Q6CCU3  (cytoplasm)
   Genes: YALI0C06490g

1233. usage_prot_Q6CCU5
   prot_pool => prot_Q6CCU5  (cytoplasm)
   Genes: YALI0C06446g

1234. usage_prot_Q6CCU7
   => prot_Q6CCU7  (cytoplasm)
   Genes: YALI0C06369g

1235. usage_prot_Q6CCV0
   prot_pool => prot_Q6CCV0  (cytoplasm)
   Genes: YALI0C06303g

1236. usage_prot_Q6CCV1
   prot_pool => prot_Q6CCV1  (cytoplasm)
   Genes: YALI0C06281g

1237. usage_prot_Q6CCW0
   => prot_Q6CCW0  (cytoplasm)
   Genes: YALI0C06083g

1238. usage_prot_Q6CCW6
   prot_pool => prot_Q6CCW6  (cytoplasm)
   Genes: YALI0C05951g

1239. usage_prot_Q6CCX5
   prot_pool => prot_Q6CCX5  (cytoplasm)
   Genes: YALI0C05753g

1240. usage_prot_Q6CCX7
   prot_pool => prot_Q6CCX7  (cytoplasm)
   Genes: YALI0C05709g

1241. usage_prot_Q6CCY8
   prot_pool => prot_Q6CCY8  (cytoplasm)
   Genes: YALI0C05467g

1242. usage_prot_Q6CCZ6
   prot_pool => prot_Q6CCZ6  (cytoplasm)
   Genes: YALI0C05258g

1243. usage_prot_Q6CD21
   prot_pool => prot_Q6CD21  (cytoplasm)
   Genes: YALI0C04433g

1244. usage_prot_Q6CD33
   prot_pool => prot_Q6CD33  (cytoplasm)
   Genes: YALI0C04180g

1245. usage_prot_Q6CD37
   prot_pool => prot_Q6CD37  (cytoplasm)
   Genes: YALI0C04092g

1246. usage_prot_Q6CD53
   prot_pool => prot_Q6CD53  (cytoplasm)
   Genes: YALI0C03674g

1247. usage_prot_Q6CD72
   prot_pool => prot_Q6CD72  (cytoplasm)
   Genes: YALI0C03223g

1248. usage_prot_Q6CD74
   prot_pool => prot_Q6CD74  (cytoplasm)
   Genes: YALI0C03179g

1249. usage_prot_Q6CD79
   prot_pool => prot_Q6CD79  (cytoplasm)
   Genes: YALI0C03025g

1250. usage_prot_Q6CD80
   prot_pool => prot_Q6CD80  (cytoplasm)
   Genes: YALI0C03003g

1251. usage_prot_Q6CD90
   prot_pool => prot_Q6CD90  (cytoplasm)
   Genes: YALI0C02783g

1252. usage_prot_Q6CDA3
   prot_pool => prot_Q6CDA3  (cytoplasm)
   Genes: YALI0C02431g

1253. usage_prot_Q6CDC5
   prot_pool => prot_Q6CDC5  (cytoplasm)
   Genes: YALI0C01716g

1254. usage_prot_Q6CDD3
   prot_pool => prot_Q6CDD3  (cytoplasm)
   Genes: YALI0C01411g

1255. usage_prot_Q6CDE7
   prot_pool => prot_Q6CDE7  (cytoplasm)
   Genes: YALI0C01111g

1256. usage_prot_Q6CDG3
   prot_pool => prot_Q6CDG3  (cytoplasm)
   Genes: YALI0C00759g

1257. usage_prot_Q6CDG9
   prot_pool => prot_Q6CDG9  (cytoplasm)
   Genes: YALI0C00627g

1258. usage_prot_Q6CDH6
   prot_pool => prot_Q6CDH6  (cytoplasm)
   Genes: YALI0C00451g

1259. usage_prot_Q6CDI5
   prot_pool => prot_Q6CDI5  (cytoplasm)
   Genes: YALI0C00253g

1260. usage_prot_Q6CDI7
   prot_pool => prot_Q6CDI7  (cytoplasm)
   Genes: YALI0C00209g

1261. usage_prot_Q6CDJ6
   prot_pool => prot_Q6CDJ6  (cytoplasm)
   Genes: YALI0B23430g

1262. usage_prot_Q6CDK2
   prot_pool => prot_Q6CDK2  (cytoplasm)
   Genes: YALI0B23298g

1263. usage_prot_Q6CDK7
   prot_pool => prot_Q6CDK7  (cytoplasm)
   Genes: YALI0B23188g

1264. usage_prot_Q6CDL9
   => prot_Q6CDL9  (cytoplasm)
   Genes: YALI0B22924g

1265. usage_prot_Q6CDM0
   => prot_Q6CDM0  (cytoplasm)
   Genes: YALI0B22902g

1266. usage_prot_Q6CDN0
   prot_pool => prot_Q6CDN0  (cytoplasm)
   Genes: YALI0B22682g

1267. usage_prot_Q6CDN6
   prot_pool => prot_Q6CDN6  (cytoplasm)
   Genes: YALI0B22550g

1268. usage_prot_Q6CDN8
   prot_pool => prot_Q6CDN8  (cytoplasm)
   Genes: YALI0B22506g

1269. usage_prot_Q6CDQ7
   prot_pool => prot_Q6CDQ7  (cytoplasm)
   Genes: YALI0B22066g

1270. usage_prot_Q6CDR5
   => prot_Q6CDR5  (cytoplasm)
   Genes: YALI0B21846g

1271. usage_prot_Q6CDR7
   prot_pool => prot_Q6CDR7  (cytoplasm)
   Genes: YALI0B21780g

1272. usage_prot_Q6CDT1
   prot_pool => prot_Q6CDT1  (cytoplasm)
   Genes: YALI0B21428g

1273. usage_prot_Q6CDU4
   prot_pool => prot_Q6CDU4  (cytoplasm)
   Genes: YALI0B21142g

1274. usage_prot_Q6CDX6
   prot_pool => prot_Q6CDX6  (cytoplasm)
   Genes: YALI0B20438g

1275. usage_prot_Q6CDY7
   prot_pool => prot_Q6CDY7  (cytoplasm)
   Genes: YALI0B20196g

1276. usage_prot_Q6CDZ3
   prot_pool => prot_Q6CDZ3  (cytoplasm)
   Genes: YALI0B20020g

1277. usage_prot_Q6CDZ4
   prot_pool => prot_Q6CDZ4  (cytoplasm)
   Genes: YALI0B19998g

1278. usage_prot_Q6CDZ5
   prot_pool => prot_Q6CDZ5  (cytoplasm)
   Genes: YALI0B19976g

1279. usage_prot_Q6CE01
   prot_pool => prot_Q6CE01  (cytoplasm)
   Genes: YALI0B19800g

1280. usage_prot_Q6CE13
   prot_pool => prot_Q6CE13  (cytoplasm)
   Genes: YALI0B19492g

1281. usage_prot_Q6CE16
   prot_pool => prot_Q6CE16  (cytoplasm)
   Genes: YALI0B19382g

1282. usage_prot_Q6CE17
   prot_pool => prot_Q6CE17  (cytoplasm)
   Genes: YALI0B19360g

1283. usage_prot_Q6CE18
   prot_pool => prot_Q6CE18  (cytoplasm)
   Genes: YALI0B19338g

1284. usage_prot_Q6CE35
   prot_pool => prot_Q6CE35  (cytoplasm)
   Genes: YALI0B18898g

1285. usage_prot_Q6CE40
   prot_pool => prot_Q6CE40  (cytoplasm)
   Genes: YALI0B18759g

1286. usage_prot_Q6CE59
   prot_pool => prot_Q6CE59  (cytoplasm)
   Genes: YALI0B18348g

1287. usage_prot_Q6CE74
   prot_pool => prot_Q6CE74  (cytoplasm)
   Genes: YALI0B17996g

1288. usage_prot_Q6CE75
   prot_pool => prot_Q6CE75  (cytoplasm)
   Genes: YALI0B17930g

1289. usage_prot_Q6CE78
   prot_pool => prot_Q6CE78  (cytoplasm)
   Genes: YALI0B17864g

1290. usage_prot_Q6CE86
   => prot_Q6CE86  (cytoplasm)
   Genes: YALI0B17688g

1291. usage_prot_Q6CE87
   prot_pool => prot_Q6CE87  (cytoplasm)
   Genes: YALI0B17666g

1292. usage_prot_Q6CE88
   => prot_Q6CE88  (cytoplasm)
   Genes: YALI0B17644g

1293. usage_prot_Q6CE97
   prot_pool => prot_Q6CE97  (cytoplasm)
   Genes: YALI0B17402g

1294. usage_prot_Q6CEA0
   prot_pool => prot_Q6CEA0  (cytoplasm)
   Genes: YALI0B17336g

1295. usage_prot_Q6CEA6
   prot_pool => prot_Q6CEA6  (cytoplasm)
   Genes: YALI0B17204g

1296. usage_prot_Q6CED5
   prot_pool => prot_Q6CED5  (cytoplasm)
   Genes: YALI0B16522g

1297. usage_prot_Q6CEE3
   prot_pool => prot_Q6CEE3  (cytoplasm)
   Genes: YALI0B16324g

1298. usage_prot_Q6CEE8
   prot_pool => prot_Q6CEE8  (cytoplasm)
   Genes: YALI0B16214g

1299. usage_prot_Q6CEE9
   prot_pool => prot_Q6CEE9  (cytoplasm)
   Genes: YALI0B16192g

1300. usage_prot_Q6CEF2
   prot_pool => prot_Q6CEF2  (cytoplasm)
   Genes: YALI0B16126g

1301. usage_prot_Q6CEF3
   => prot_Q6CEF3  (cytoplasm)
   Genes: YALI0B16104g

1302. usage_prot_Q6CEF6
   prot_pool => prot_Q6CEF6  (cytoplasm)
   Genes: YALI0B16038g

1303. usage_prot_Q6CEG2
   prot_pool => prot_Q6CEG2  (cytoplasm)
   Genes: YALI0B15884g

1304. usage_prot_Q6CEH1
   prot_pool => prot_Q6CEH1  (cytoplasm)
   Genes: YALI0B15664g

1305. usage_prot_Q6CEH4
   prot_pool => prot_Q6CEH4  (cytoplasm)
   Genes: YALI0B15598g

1306. usage_prot_Q6CEI8
   prot_pool => prot_Q6CEI8  (cytoplasm)
   Genes: YALI0B15304g

1307. usage_prot_Q6CEJ7
   prot_pool => prot_Q6CEJ7  (cytoplasm)
   Genes: YALI0B15125g

1308. usage_prot_Q6CEK6
   prot_pool => prot_Q6CEK6  (cytoplasm)
   Genes: YALI0B14927g

1309. usage_prot_Q6CEL0
   prot_pool => prot_Q6CEL0  (cytoplasm)
   Genes: YALI0B14839g

1310. heme O monooxygenase (y000530), EC 1.18.1.6
   0.553407 prot_Q6CEL0 [cytoplasm] + 0.192893 prot_Q6CFZ5 [cytoplasm] + heme o [mitochondrion] + NADH [mitochondrion] + oxygen [mitochondrion] => H2O [mitochondrion] + heme a [mitochondrion] + NAD [mitochondrion]
   Genes: YALI0B14839g and YALI0B02222g
   Evidence: PMID 11788607
   Note: Reaction included due to orthology with S. cerevisiae gene, added by getModelFromHomology

1311. heme a transport (y004040)
   heme a [mitochondrion] => heme a [cytoplasm]
   Note: Modeling reaction required for intercellular transport, gene unknown

1312. heme a transport (reversible) (y004040_REV)
   heme a [cytoplasm] => heme a [mitochondrion]
   Note: Modeling reaction required for intercellular transport, gene unknown

1313. usage_prot_Q6CEL5
   prot_pool => prot_Q6CEL5  (cytoplasm)
   Genes: YALI0B14729g